Folate Metabolism in Lactobacillus suebicus DSM 5007 KCTC 3549
Subsystem of EMBL GEMs Lactobacillus suebicus DSM 5007 KCTC 3549, a genome-scale metabolic model of Lactobacillus suebicus DSM 5007 KCTC 3549. It holds 15 reactions and 8 genes.
The model file names no subsystems; reactions are grouped by the subsystem or pathway that their identifiers have in BiGG, VMH, KEGG or MetaCyc, so a group may be only a fragment of its pathway.

1. Dihydrofolate reductase (DHFOR2)
   7,8-Dihydrofolate + NADP+ <=> NADPH + Folate  (cytosol)
   Genes: WP_010622194.1

2. Formimidoyltransferase cyclodeaminase reversible (FTCD), EC 4.3.1.4
   2 H+ + 5forthf c => 5,10-Methenyltetrahydrofolate + Ammonium  (cytosol)

3. Methenyltetrahydrofolate cyclohydrolase (MTHFC), EC 3.5.4.9
   H2O + 5,10-Methenyltetrahydrofolate <=> 10-Formyltetrahydrofolate + H+  (cytosol)
   Genes: WP_010621193.1 or WP_010622080.1

4. Methylenetetrahydrofolate dehydrogenase (NADP) (MTHFD), EC 1.5.1.5
   5,10-Methylenetetrahydrofolate + NADP+ <=> 5,10-Methenyltetrahydrofolate + NADPH  (cytosol)
   Genes: WP_010622080.1

5. Tetrahydrofolate aminomethyltransferase (THFAT), EC 2.1.2.10
   H2O + 5,10-Methenyltetrahydrofolate => 5-Formyltetrahydrofolate + H+  (cytosol)
   Genes: WP_010622849.1

6. 5 formethyltetrahydrofolate cyclo ligase (FTHFCL), EC 6.3.3.2
   5-Formyltetrahydrofolate + ATP => ADP + 5,10-Methenyltetrahydrofolate + Phosphate  (cytosol)
   Genes: WP_076625557.1

7. Glycolaldehyde dehydrogenase (GCALDD), EC 1.2.1.21
   Glycolaldehyde + H2O + NAD+ => Glycolate + 2 H+ + NADH  (cytosol)

8. Formimidoyltransferase cyclodeaminase (GLUFORT), EC 4.3.1.4
   L-Glutamate + 5forthf c <=> H+ + 5,6,7,8-Tetrahydrofolate + N-Formimidoyl-L-glutamate  (cytosol)

9. Formate-tetrahydrofolate ligase (FTHFLi), EC 6.3.4.3
   ATP + Formate + 5,6,7,8-Tetrahydrofolate => 10-Formyltetrahydrofolate + ADP + Phosphate  (cytosol)
   Genes: WP_010621193.1 or WP_010622080.1

10. Glycine Cleavage System (GLYCL), EC 2.1.2.10
   Glycine + NAD+ + 5,6,7,8-Tetrahydrofolate => CO2 + 5,10-Methylenetetrahydrofolate + NADH + Ammonium  (cytosol)
   Genes: WP_010622831.1

11. Methylenetetrahydrofolate dehydrogenase  NAD (MTHFD2i), EC 1.5.1.15
   5,10-Methylenetetrahydrofolate + NAD+ => 5,10-Methenyltetrahydrofolate + NADH  (cytosol)
   Genes: WP_010622080.1

12. 5,10-methylenetetrahydrofolate reductase (NADH) (MTHFR2), EC 1.5.1.20
   2 H+ + 5,10-Methylenetetrahydrofolate + NADH => 5-Methyltetrahydrofolate + NAD+  (cytosol)
   Genes: WP_010621208.1

13. 5,10-methylenetetrahydrofolate reductase (NADH) (MTHFR2_1), EC 1.5.1.20
   H+ + 5,10-Methylenetetrahydrofolate + NADH => 5-Methyltetrahydrofolate + NAD+  (cytosol)
   Genes: WP_010621208.1

14. 2-amino-4-hydroxy-6-hydroxymethyldihydropteridine diphosphokinase (HPPK)
   ATP + 2 Amino 4 hydroxy 6 hydroxymethyl 7 8 dihydropteridine => AMP + H+ + 2 Amino 4 hydroxy 6 hydroxymethyl 7 8 dihydropteridine diphosphate  (cytosol)
   Genes: WP_010623110.1

15. Dihydropteroate synthase (FOLD3), EC 2.5.1.15
   4-Aminobenzoate + 2 Amino 4 hydroxy 6 hydroxymethyl 7 8 dihydropteridine diphosphate => Dihydropteroate + Diphosphate  (cytosol)